One subsystem of reconA (resendislab/Modeling_Heterogeneity_Cancer_Metabolism_MICOM), a genome-scale metabolic model of Homo sapiens: 7 reactions and 10 genes.

reaction | equation | compartment | EC | gene rule | PMID
dephospho-CoA kinase | ATP(4-) + 3'-dephospho-CoA(2-) → ADP(3-) + proton + coenzyme A(4-) | cytoplasm | 2.7.1.24 | COASY | -
pantothenate kinase | ATP(4-) + pantothenic acid → ADP(3-) + proton + (R)-4'-phosphonatopantothenate(3-) | cytoplasm | 2.7.1.33 | PANK2 or PANK3 or PANK4 or PANK1 | -
phosphopantothenate-cysteine ligase | ATP(4-) + L-cysteine + (R)-4'-phosphonatopantothenate(3-) → proton + AMP(2-) + diphosphate(3-) + N-[(R)-4-phosphonatopantothenoyl]-L-cysteinate(3-) | cytoplasm | 6.3.2, 6.3.2.5 | PPCS | -
phosphopantothenoylcysteine decarboxylase | proton + N-[(R)-4-phosphonatopantothenoyl]-L-cysteinate(3-) → carbon dioxide + pantetheine 4'-phosphate(2-) | cytoplasm | 4.1.1.36 | PPCDC | 11923312
Dephospho-CoA nucleotidohydrolase Pantothenate and CoA biosynthesis EC:3.6.1.9 | water + 3'-dephospho-CoA(2-) ⇌ 2 proton + AMP(2-) + pantetheine 4'-phosphate(2-) | cytoplasm | 3.6.1.9 | ENPP1 or ENPP3 | 11579996, 11946484
3-hydroxyisobutyryl-CoA hydrolase beta-Alanine metabolism / Propanoate metabolism EC:3.1.2.4 | water + 3-hydroxypropanoyl-CoA(4-) → proton + coenzyme A(4-) + 3-hydroxypropionate | mitochondrion | 3.1.2.4 | HIBCH | 10989434, 8188708, 8824301
Pyrophasphatase (dephospho-CoA, extracellular) | water + 3'-dephospho-CoA(2-) → 2 proton + AMP(2-) + pantetheine 4'-phosphate(2-) | extracellular space | 3.6.1.9 | - | -

Genes: COASY, PANK2, PANK3, PANK4, PANK1, PPCDC, PPCS, ENPP1, ENPP3, HIBCH

Subsystem: CoA synthesis